KBase model GCF_000250675.2: Transport, Inner Membrane
Organism: Nocardia brasiliensis ATCC 700358
26 reactions and 58 genes.
The model file names no subsystems; reactions are grouped by the subsystem or pathway that their identifiers have in BiGG, VMH, KEGG or MetaCyc, so a group may be only a fragment of its pathway.

reaction | equation | compartment | EC | gene rule | PMID
D-xylose transport via ABC system | H2O [cytosol] + ATP [cytosol] + Xylose [extracellular space] => ADP [cytosol] + Phosphate [cytosol] + H+ [cytosol] + Xylose [cytosol] | several | - | O3I_RS06945 and O3I_RS06940 and O3I_RS06950 | -
ATP phosphohydrolase (glycerol-3-phosphate-importing) | H2O [cytosol] + ATP [cytosol] + Glycerol-3-phosphate [extracellular space] => ADP [cytosol] + Phosphate [cytosol] + H+ [cytosol] + Glycerol-3-phosphate [cytosol] | several | 3.6.3.20, 7.6.2.j | (O3I_RS14035 and O3I_RS42100 and O3I_RS41290 and O3I_RS10730 and O3I_RS16805) or (O3I_RS16800 and O3I_RS42095) or O3I_RS42090 or (O3I_RS42085 and O3I_RS29270) | -
nonpolar-amino-acid-transporting ATPase | H2O [cytosol] + ATP [cytosol] + L-Leucine [extracellular space] => ADP [cytosol] + Phosphate [cytosol] + H+ [cytosol] + L-Leucine [cytosol] | several | 3.6.3.22 | O3I_RS12715 or (O3I_RS01255 and O3I_RS12695) or O3I_RS12705 or O3I_RS12710 or O3I_RS12700 or O3I_RS22010 | -
arginine/ornithine antiporter | L-Arginine [extracellular space] + Ornithine [cytosol] <=> L-Arginine [cytosol] + Ornithine [extracellular space] | several | - | O3I_RS19400 | -
nonpolar-amino-acid-transporting ATPase | H2O [cytosol] + ATP [cytosol] + L-Methionine [extracellular space] => ADP [cytosol] + Phosphate [cytosol] + L-Methionine [cytosol] + H+ [cytosol] | several | 3.6.3.22 | O3I_RS27835 and O3I_RS27825 and O3I_RS27820 | -
ethanesulfonate transport via ABC system | H2O [cytosol] + ATP [cytosol] + ethanesulfonate [extracellular space] => ADP [cytosol] + Phosphate [cytosol] + H+ [cytosol] + ethanesulfonate [cytosol] | several | - | O3I_RS26070 and O3I_RS23110 and O3I_RS12265 and O3I_RS12260 and O3I_RS26075 and O3I_RS26080 | -
ATP phosphohydrolase (taurine-importing) | H2O [cytosol] + ATP [cytosol] + Taurine [extracellular space] => ADP [cytosol] + Phosphate [cytosol] + H+ [cytosol] + Taurine [cytosol] | several | 3.6.3.36, 3.A.1.17.- | (O3I_RS26070 and O3I_RS12265 and O3I_RS23110 and O3I_RS12260 and O3I_RS26075 and O3I_RS26080) or (O3I_RS17105 and O3I_RS12255) or O3I_RS01520 | -
D-methionine transport via ABC system | H2O [cytosol] + ATP [cytosol] + D-Methionine [extracellular space] => ADP [cytosol] + Phosphate [cytosol] + H+ [cytosol] + D-Methionine [cytosol] | several | 7.4.2.j | O3I_RS27835 and O3I_RS27825 and O3I_RS27820 | -
L-arabinose transport via ABC system | H2O [cytosol] + ATP [cytosol] + L-Arabinose [extracellular space] => ADP [cytosol] + Phosphate [cytosol] + H+ [cytosol] + L-Arabinose [cytosol] | several | - | O3I_RS14940 | -
ATP phosphohydrolase (disaccharide-importing) | H2O [cytosol] + ATP [cytosol] + Amylotriose [extracellular space] => ADP [cytosol] + Phosphate [cytosol] + H+ [cytosol] + Amylotriose [cytosol] | several | 3.6.3.18 | O3I_RS41350 and O3I_RS41355 | -
Maltose-ABC transport | H2O [cytosol] + ATP [cytosol] + Maltose [extracellular space] => ADP [cytosol] + Phosphate [cytosol] + H+ [cytosol] + Maltose [cytosol] | several | 3.6.3.18, 3.6.3.19, 3.A.1.1.- | O3I_RS41350 and O3I_RS41355 | -
acetoacetate transport via proton symport | H+ [extracellular space] + Acetoacetate [extracellular space] <=> H+ [cytosol] + Acetoacetate [cytosol] | several | - | O3I_RS10960 and O3I_RS21415 | -
Butyrate transport via proton symport, reversible | H+ [extracellular space] + Butyrate [extracellular space] <=> H+ [cytosol] + Butyrate [cytosol] | several | - | O3I_RS10960 and O3I_RS21415 | -
Isethionate transport via ABC system | H2O [cytosol] + ATP [cytosol] + Isethionate [extracellular space] => ADP [cytosol] + Phosphate [cytosol] + H+ [cytosol] + Isethionate [cytosol] | several | - | O3I_RS26070 and O3I_RS23110 and O3I_RS12265 and O3I_RS12260 and O3I_RS26075 and O3I_RS26080 | -
butanesulfonate transport via ABC system | H2O [cytosol] + ATP [cytosol] + butanesulfonate [extracellular space] => ADP [cytosol] + Phosphate [cytosol] + H+ [cytosol] + butanesulfonate [cytosol] | several | - | O3I_RS26070 and O3I_RS23110 and O3I_RS12265 and O3I_RS12260 and O3I_RS26075 and O3I_RS26080 | -
Glycine betaine transport via ABC system | H2O [cytosol] + ATP [cytosol] + BET [extracellular space] => ADP [cytosol] + Phosphate [cytosol] + H+ [cytosol] + BET [cytosol] | several | 3.A.1.12.- | (O3I_RS36145 and O3I_RS21470 and O3I_RS35780) or (O3I_RS35785 and O3I_RS35790) or O3I_RS35770 | -
nonpolar-amino-acid-transporting ATPase | H2O [cytosol] + ATP [cytosol] + L-Proline [extracellular space] => ADP [cytosol] + Phosphate [cytosol] + H+ [cytosol] + L-Proline [cytosol] | several | 3.6.3.22 | (O3I_RS36145 and O3I_RS21470 and O3I_RS35780) or (O3I_RS35785 and O3I_RS35790) | -
manganese transport in via proton symport | Mn2+ [extracellular space] + H+ [extracellular space] => Mn2+ [cytosol] + H+ [cytosol] | several | 2.A.55.-.- | O3I_RS04160 | -
monosaccharide-transporting ATPase | H2O [cytosol] + ATP [cytosol] + D-Ribose [extracellular space] => ADP [cytosol] + Phosphate [cytosol] + H+ [cytosol] + D-Ribose [cytosol] | several | 3.6.3.17 | O3I_RS37445 and O3I_RS14950 and O3I_RS22445 and O3I_RS13750 and O3I_RS13745 and O3I_RS17695 and O3I_RS14945 and O3I_RS17700 and O3I_RS37450 | -
sulfoacetate transport via ABC system | H2O [cytosol] + ATP [cytosol] + Sulfoacetate [extracellular space] => ADP [cytosol] + Phosphate [cytosol] + H+ [cytosol] + Sulfoacetate [cytosol] | several | - | O3I_RS26070 and O3I_RS23110 and O3I_RS12265 and O3I_RS12260 and O3I_RS26075 and O3I_RS26080 | -
maltohexaose transport via ABC system | H2O [cytosol] + ATP [cytosol] + Maltohexaose [extracellular space] => ADP [cytosol] + Phosphate [cytosol] + H+ [cytosol] + Maltohexaose [cytosol] | several | - | O3I_RS41355 or O3I_RS41350 | -
nonpolar-amino-acid-transporting ATPase | H2O [cytosol] + ATP [cytosol] + L-Isoleucine [extracellular space] => ADP [cytosol] + Phosphate [cytosol] + H+ [cytosol] + L-Isoleucine [cytosol] | several | 3.6.3.22 | O3I_RS12715 or (O3I_RS01255 and O3I_RS12695) or O3I_RS12705 or O3I_RS12710 or O3I_RS12700 | -
methanesulfonate transport via ABC system | H2O [cytosol] + ATP [cytosol] + methanesulfonate [extracellular space] => ADP [cytosol] + Phosphate [cytosol] + H+ [cytosol] + methanesulfonate [cytosol] | several | - | O3I_RS26070 and O3I_RS12265 and O3I_RS23110 and O3I_RS12260 and O3I_RS26075 and O3I_RS26080 | -
ATP phosphohydrolase (polar-amino-acid-importing) | H2O [cytosol] + ATP [cytosol] + L-Glutamine [extracellular space] => ADP [cytosol] + Phosphate [cytosol] + L-Glutamine [cytosol] + H+ [cytosol] | several | 3.6.3.21, 7.4.2.1 | O3I_RS26020 and O3I_RS12975 and O3I_RS40155 and O3I_RS12980 | -
nonpolar-amino-acid-transporting ATPase | H2O [cytosol] + ATP [cytosol] + L-Valine [extracellular space] => ADP [cytosol] + Phosphate [cytosol] + H+ [cytosol] + L-Valine [cytosol] | several | 3.6.3.22 | O3I_RS12715 or (O3I_RS01255 and O3I_RS12695) or O3I_RS12705 or O3I_RS12710 or O3I_RS12700 | -
D-glucose transport via PEP:Pyr PTS | D-Glucose [extracellular space] + Phosphoenolpyruvate [cytosol] => Pyruvate [cytosol] + D-glucose-6-phosphate [cytosol] | several | - | - | -

Genes: O3I_RS06945, O3I_RS06940, O3I_RS06950, O3I_RS14035, O3I_RS42100, O3I_RS41290, O3I_RS10730, O3I_RS16805, O3I_RS16800, O3I_RS42095, O3I_RS42090, O3I_RS42085, O3I_RS29270, O3I_RS12715, O3I_RS01255, O3I_RS12695, O3I_RS12705, O3I_RS12710, O3I_RS12700, O3I_RS22010, O3I_RS19400, O3I_RS27835, O3I_RS27825, O3I_RS27820, O3I_RS26070, O3I_RS23110, O3I_RS12265, O3I_RS12260, O3I_RS26075, O3I_RS26080, O3I_RS17105, O3I_RS12255, O3I_RS01520, O3I_RS14940, O3I_RS41350, O3I_RS41355, O3I_RS10960, O3I_RS21415, O3I_RS36145, O3I_RS21470, O3I_RS35780, O3I_RS35785, O3I_RS35790, O3I_RS35770, O3I_RS04160, O3I_RS37445, O3I_RS14950, O3I_RS22445, O3I_RS13750, O3I_RS13745, O3I_RS17695, O3I_RS14945, O3I_RS17700, O3I_RS37450, O3I_RS26020, O3I_RS12975, O3I_RS40155, O3I_RS12980